# Microbial metabolism in diverse environments - Pasteurella aerogenes (part 2 of 2)
KEGG pathway paet01120
Organism: Pasteurella aerogenes (Prokaryotes > Bacteria > other Gammaproteobacteria > unclassified Pasteurellaceae)
Derived from the reference map by orthology, which does not show that the pathway is active here.

[Further reactions]
Glycolaldehyde <=> Glycolate. Glycolaldehyde + NAD+ + H2O <=> Glycolate + NADH + H+ (R01333, EC 1.2.1.21). Catalysed by lactaldehyde dehydrogenase / glycolaldehyde dehydrogenase: attK_2 (NCTC13378_00435).
Glycolate <=> Glyoxylate. Glycolate + NADP+ <=> Glyoxylate + NADPH + H+ (R00465, EC 1.1.1.79). Catalysed by glyoxylate/hydroxypyruvate/2-ketogluconate reductase: serA_2.
Glycolate <=> Glyoxylate. Glycolate + NAD+ <=> Glyoxylate + NADH + H+ (R00717, EC 1.1.1.29). Catalysed by glycerate dehydrogenase: NCTC13378_00953.
Pyruvate <=> Phosphoenolpyruvate. ATP + Pyruvate <=> ADP + Phosphoenolpyruvate (R00200, EC 2.7.1.40). Catalysed by pyruvate kinase: pykA (NCTC13378_00828).
Pyruvate <=> Acetyl-CoA. Pyruvate + CoA + NAD+ <=> Acetyl-CoA + CO2 + NADH + H+ (R00209, EC 1.2.1.104). Catalysed by pyruvate dehydrogenase E1 component: aceE (NCTC13378_00624); dihydrolipoyl dehydrogenase: lpd (NCTC13378_00626); pyruvate dehydrogenase E2 component (dihydrolipoyllysine-residue acetyltransferase): aceF (NCTC13378_00625).
Pyruvate <=> Acetyl-CoA. Acetyl-CoA + Formate <=> CoA + Pyruvate (R00212, EC 2.3.1.54). Catalysed by formate C-acetyltransferase: pflB (NCTC13378_01436).
Succinate semialdehyde <=> Succinate. Succinate semialdehyde + NAD+ + H2O <=> Succinate + NADH + H+ (R00713, EC 1.2.1.16). Catalysed by succinate-semialdehyde dehydrogenase / glutarate-semialdehyde dehydrogenase: attK_1, attK_4.
Succinate semialdehyde <=> Succinate. Succinate semialdehyde + NADP+ + H2O <=> Succinate + NADPH + H+ (R00714, EC 1.2.1.16, 1.2.1.79). Catalysed by succinate-semialdehyde dehydrogenase / glutarate-semialdehyde dehydrogenase: attK_1, attK_4.
L-Glutamate <=> L-Glutamine. 2 L-Glutamate + NADP+ <=> L-Glutamine + 2-Oxoglutarate + NADPH + H+ (R00114, EC 1.4.1.13). Catalysed by glutamate synthase (NADPH) large chain: gltB; glutamate synthase (NADPH) small chain: gltD.
2-Oxoglutarate <=> Succinyl-CoA. 2-Oxoglutarate + CoA + NAD+ <=> Succinyl-CoA + CO2 + NADH + H+ (R08549, EC 1.2.1.105). Catalysed by 2-oxoglutarate dehydrogenase E1 component: sucA (NCTC13378_01130); dihydrolipoyl dehydrogenase: lpd; 2-oxoglutarate dehydrogenase E2 component (dihydrolipoamide succinyltransferase): sucB (NCTC13378_01129).
L-Glutamate <=> L-Glutamyl-tRNA(Glu). tRNA(Glu) + L-Glutamate + ATP <=> L-Glutamyl-tRNA(Glu) + Diphosphate + AMP (R05578, EC 6.1.1.17). Catalysed by glutamyl-tRNA synthetase: gltX (NCTC13378_02052).
L-Glutamyl-tRNA(Glu) <=> (S)-4-Amino-5-oxopentanoate. L-Glutamyl-tRNA(Glu) + NADPH + H+ <=> (S)-4-Amino-5-oxopentanoate + tRNA(Glu) + NADP+ (R04109, EC 1.2.1.70). Catalysed by glutamyl-tRNA reductase: hemA (NCTC13378_00923).
(S)-4-Amino-5-oxopentanoate <=> 5-Aminolevulinate. 5-Aminolevulinate <=> (S)-4-Amino-5-oxopentanoate (R02272, EC 5.4.3.8). Catalysed by glutamate-1-semialdehyde 2,1-aminomutase: hemL (NCTC13378_01262).
5-Aminolevulinate <=> Porphobilinogen. 2 5-Aminolevulinate <=> Porphobilinogen + 2 H2O (R00036, EC 4.2.1.24). Catalysed by porphobilinogen synthase: hemB (NCTC13378_00033).
Porphobilinogen <=> Hydroxymethylbilane. 4 Porphobilinogen + H2O <=> Hydroxymethylbilane + 4 Ammonia (R00084, EC 2.5.1.61). Catalysed by hydroxymethylbilane synthase: hemC (NCTC13378_00300).
Hydroxymethylbilane <=> Uroporphyrinogen III. Hydroxymethylbilane <=> Uroporphyrinogen III + H2O (R03165, EC 4.2.1.75). Catalysed by uroporphyrinogen-III synthase: hemD (NCTC13378_00299).
Uroporphyrinogen III <=> Precorrin 2. 2 S-Adenosyl-L-methionine + Uroporphyrinogen III <=> 2 S-Adenosyl-L-homocysteine + Precorrin 2 (R03194, EC 2.1.1.107). Catalysed by uroporphyrin-III C-methyltransferase / precorrin-2 dehydrogenase / sirohydrochlorin ferrochelatase: cysG (NCTC13378_01291); uroporphyrin-III C-methyltransferase: NCTC13378_00298.
Precorrin 2 <=> Sirohydrochlorin. Precorrin 2 + NAD+ <=> Sirohydrochlorin + NADH + H+ (R03947, EC 1.3.1.76). Catalysed by uroporphyrin-III C-methyltransferase / precorrin-2 dehydrogenase / sirohydrochlorin ferrochelatase: cysG.
3-Phospho-D-glycerate <=> 3-Phosphonooxypyruvate. 3-Phospho-D-glycerate + NAD+ <=> 3-Phosphonooxypyruvate + NADH + H+ (R01513, EC 1.1.1.95). Catalysed by D-3-phosphoglycerate dehydrogenase / 2-oxoglutarate reductase: serA_1 (NCTC13378_01555).
Glycerone phosphate <=> Methylglyoxal. Glycerone phosphate <=> Methylglyoxal + Orthophosphate (R01016, EC 4.2.3.3). Catalysed by methylglyoxal synthase: mgsA (NCTC13378_01013).
D-Ribose 5-phosphate <=> 5-Phospho-alpha-D-ribose 1-diphosphate. ATP + D-Ribose 5-phosphate <=> AMP + 5-Phospho-alpha-D-ribose 1-diphosphate (R01049, EC 2.7.6.1). Catalysed by ribose-phosphate pyrophosphokinase: prs (NCTC13378_00499).
Glutaconyl-1-CoA <=> Crotonoyl-CoA. Glutaconyl-1-CoA <=> Crotonoyl-CoA + CO2 (R03028, EC 1.3.8.6, 7.2.4.5). Catalysed by carboxybiotin decarboxylase: oadB (NCTC13378_01917).
L-Serine <=> O-Acetyl-L-serine. L-Serine + Acetyl-CoA <=> O-Acetyl-L-serine + CoA (R00586, EC 2.3.1.30). Catalysed by serine O-acetyltransferase: cysE (NCTC13378_01628).
Hydrogen sulfide + O-Acetyl-L-serine <=> Acetate + L-Cysteine. O-Acetyl-L-serine + Hydrogen sulfide <=> L-Cysteine + Acetate (R00897, EC 2.5.1.47). Catalysed by cysteine synthase: cysK (NCTC13378_00388).
L-Serine <=> 5,10-Methylenetetrahydromethanopterin. L-Serine + 5,6,7,8-Tetrahydromethanopterin <=> 5,10-Methylenetetrahydromethanopterin + Glycine + H2O (R09099, EC 2.1.2.1). Catalysed by glycine hydroxymethyltransferase: glyA.
2-Phospho-D-glycerate <=> 3-Phospho-D-glycerate (R01518, EC 5.4.2.11). Catalysed by 2,3-bisphosphoglycerate-dependent phosphoglycerate mutase: gpmA (NCTC13378_01835).
alpha-D-Glucose 6-phosphate <=> beta-D-Fructose 6-phosphate (R02740, EC 5.3.1.9). Catalysed by glucose-6-phosphate isomerase: pgi.
4-Maleylacetoacetate <=> 4-Fumarylacetoacetate (R03181, EC 5.2.1.2). Catalysed by maleylacetoacetate isomerase: sspA_2 (NCTC13378_01978).
2,5-Dihydroxybenzoate <=> Maleylpyruvate. 2,5-Dihydroxybenzoate + Oxygen <=> Maleylpyruvate (R02656, EC 1.13.11.4). Catalysed by gentisate 1,2-dioxygenase: NCTC13378_01980.
3-Fumarylpyruvate <=> Fumarate + Pyruvate. 3-Fumarylpyruvate + H2O <=> Fumarate + Pyruvate (R01085, EC 3.7.1.20). Catalysed by fumarylpyruvate hydrolase: hpaG2 (NCTC13378_01979).
4-Hydroxybenzoate <=> Phenol. 4-Hydroxybenzoate <=> Phenol + CO2 (R01238, EC 4.1.1.61). Catalysed by flavin prenyltransferase: ubiX (NCTC13378_00688).
Formate <=> CO2. Formate + NAD+ <=> H+ + CO2 + NADH (R00519, EC 1.17.1.9). Catalysed by formate dehydrogenase iron-sulfur subunit: fdxH_2 (NCTC13378_00905); formate dehydrogenase subunit gamma: fdxI (NCTC13378_00906).
S-(Hydroxymethyl)glutathione <=> S-Formylglutathione. S-(Hydroxymethyl)glutathione + NAD+ <=> S-Formylglutathione + NADH + H+ (R06983, EC 1.1.1.284). Catalysed by S-(hydroxymethyl)glutathione dehydrogenase / alcohol dehydrogenase: idnD_2 (NCTC13378_01248).
S-Formylglutathione <=> Formate. S-Formylglutathione + H2O <=> Formate + Glutathione (R00527, EC 3.1.2.12). Catalysed by S-formylglutathione hydrolase: frmB (NCTC13378_01249).
D-Gluconic acid <=> 6-Phospho-D-gluconate. ATP + D-Gluconic acid <=> ADP + 6-Phospho-D-gluconate (R01737, EC 2.7.1.12). Catalysed by gluconokinase: idnK (NCTC13378_01176).
D-Gluconic acid <=> 2-Keto-D-gluconic acid. D-Gluconic acid + NADP+ <=> 2-Keto-D-gluconic acid + NADPH + H+ (R01739, EC 1.1.1.215). Catalysed by glyoxylate/hydroxypyruvate/2-ketogluconate reductase: serA_2.
L-Aspartate 4-semialdehyde <=> (2S,4S)-4-Hydroxy-2,3,4,5-tetrahydrodipicolinate. L-Aspartate 4-semialdehyde + Pyruvate <=> (2S,4S)-4-Hydroxy-2,3,4,5-tetrahydrodipicolinate + H2O (R10147, EC 4.3.3.7). Catalysed by 4-hydroxy-tetrahydrodipicolinate synthase: dapA (NCTC13378_00209).
Urea <=> HCO3- + Ammonia. Urea + 2 H2O <=> HCO3- + 2 Ammonia (R13420, EC 3.5.1.5). Catalysed by urease subunit alpha: ureC (NCTC13378_00540); urease subunit beta: ureB (NCTC13378_00539); urease subunit gamma: ureA (NCTC13378_00538).
Ammonia <=> L-Glutamine. ATP + L-Glutamate + Ammonia <=> ADP + Orthophosphate + L-Glutamine (R00253, EC 6.3.1.2). Catalysed by glutamine synthetase: glnA (NCTC13378_01585).
Dimethyl sulfide <=> Dimethyl sulfoxide. Dimethyl sulfide + Menaquinone + H2O <=> Dimethyl sulfoxide + Menaquinol (R09501, EC 1.8.5.3). Catalysed by anaerobic dimethyl sulfoxide reductase subunit A: dmsA_2 (NCTC13378_02076); anaerobic dimethyl sulfoxide reductase subunit B: dmsB_2 (NCTC13378_02077); anaerobic dimethyl sulfoxide reductase subunit C: dmsC (NCTC13378_02078).
3'-Phosphoadenylyl sulfate <=> Adenylyl sulfate. 3'-Phosphoadenylyl sulfate + H2O <=> Adenylyl sulfate + Orthophosphate (R00508, EC 3.1.3.7). Catalysed by 3'(2'), 5'-bisphosphate nucleotidase: cysQ (NCTC13378_01897).
O-Succinyl-L-homoserine + Hydrogen sulfide <=> L-Homocysteine + Succinate (R01288, EC 2.5.1.48). Catalysed by cystathionine gamma-synthase: metB (NCTC13378_00099).
Thiosulfate <=> Sulfite. Thiosulfate + Cyanide ion <=> Sulfite + Thiocyanate (R01931, EC 2.8.1.1). Catalysed by thiosulfate sulfurtransferase: glpE (NCTC13378_01468).
Thiosulfate <=> Tetrathionate. Tetrathionate + 2 e- <=> 2 Thiosulfate (R10150). Catalysed by tetrathionate reductase subunit A: ttrA (NCTC13378_01590); tetrathionate reductase subunit B: ttrB (NCTC13378_01592); tetrathionate reductase subunit C: ttrC (NCTC13378_01591).
D-Glucose 1-phosphate <=> UDP-glucose. UTP + D-Glucose 1-phosphate <=> Diphosphate + UDP-glucose (R00289, EC 2.7.7.9). Catalysed by UTP--glucose-1-phosphate uridylyltransferase: galU (NCTC13378_01706).
O-Phospho-L-serine <=> L-Serine. O-Phospho-L-serine + H2O <=> L-Serine + Orthophosphate (R00582, EC 3.1.3.3). Catalysed by phosphoserine phosphatase: serB (NCTC13378_01567).
Ethanol <=> Acetaldehyde. Ethanol + NADP+ <=> Acetaldehyde + NADPH + H+ (R00746, EC 1.1.1.2). Catalysed by alcohol/geraniol dehydrogenase (NADP+): adhC2 (NCTC13378_00701).
Ethanol <=> Acetaldehyde. Ethanol + NAD+ <=> Acetaldehyde + NADH + H+ (R00754, EC 1.1.1.1). Catalysed by S-(hydroxymethyl)glutathione dehydrogenase / alcohol dehydrogenase: idnD_2; acetaldehyde dehydrogenase / alcohol dehydrogenase: adhE_1.
D-Fructose 1-phosphate <=> Glycerone phosphate. D-Fructose 1-phosphate <=> Glycerone phosphate + D-Glyceraldehyde (R02568, EC 4.1.2.13). Catalysed by fructose-bisphosphate aldolase, class II: fba.
alpha-D-Glucose <=> beta-D-Glucose (R01602, EC 5.1.3.3). Catalysed by aldose 1-epimerase: galM (NCTC13378_01425).
D-Glucono-1,5-lactone <=> D-Gluconic acid. D-Glucono-1,5-lactone + H2O <=> D-Gluconic acid (R01519, EC 3.1.1.17). Catalysed by gluconolactonase: gnl (NCTC13378_00117).
Butanal <=> Butanoyl-CoA. Butanal + CoA + NAD+ <=> Butanoyl-CoA + NADH + H+ (R01172, EC 1.2.1.10). Catalysed by acetaldehyde dehydrogenase / alcohol dehydrogenase: adhE_1.
myo-Inositol <=> 2,4,6/3,5-Pentahydroxycyclohexanone. myo-Inositol + NAD+ <=> 2,4,6/3,5-Pentahydroxycyclohexanone + NADH + H+ (R01183, EC 1.1.1.18). Catalysed by myo-inositol 2-dehydrogenase / D-chiro-inositol 1-dehydrogenase: ydgJ_1 (NCTC13378_00177).
2,4,6/3,5-Pentahydroxycyclohexanone <=> 3D-3,5/4-Trihydroxycyclohexane-1,2-dione. 2,4,6/3,5-Pentahydroxycyclohexanone <=> 3D-3,5/4-Trihydroxycyclohexane-1,2-dione + H2O (R02782, EC 4.2.1.44). Catalysed by inosose dehydratase: iolE_1 (NCTC13378_00176), iolE_2 (NCTC13378_00179).
3D-3,5/4-Trihydroxycyclohexane-1,2-dione <=> 5-Deoxy-D-glucuronate. 3D-3,5/4-Trihydroxycyclohexane-1,2-dione + H2O <=> 5-Deoxy-D-glucuronate (R08603, EC 3.7.1.22). Catalysed by 3D-(3,5/4)-trihydroxycyclohexane-1,2-dione acylhydrolase (decyclizing): ilvG_1 (NCTC13378_00175).
5-Deoxy-D-glucuronate <=> 2-Deoxy-5-keto-D-gluconic acid (R08503, EC 5.3.1.30). Catalysed by 5-deoxy-glucuronate isomerase: iolB (NCTC13378_01491).
2-Deoxy-5-keto-D-gluconic acid <=> 2-Deoxy-5-keto-D-gluconic acid 6-phosphate. 2-Deoxy-5-keto-D-gluconic acid + ATP <=> 2-Deoxy-5-keto-D-gluconic acid 6-phosphate + ADP (R05661, EC 2.7.1.92). Catalysed by 5-dehydro-2-deoxygluconokinase: scrK_2 (NCTC13378_01483).
Benzoyl phosphate <=> Benzoate. Benzoyl phosphate + H2O <=> Benzoate + Orthophosphate (R01421, EC 3.6.1.7). Catalysed by acylphosphatase: acyP (NCTC13378_01011).
L-Homoserine <=> O-Phospho-L-homoserine. ATP + L-Homoserine <=> ADP + O-Phospho-L-homoserine (R01771, EC 2.7.1.39). Catalysed by homoserine kinase: thrB (NCTC13378_00307).
O-Phospho-L-homoserine <=> L-Threonine. O-Phospho-L-homoserine + H2O <=> L-Threonine + Orthophosphate (R01466, EC 4.2.3.1). Catalysed by threonine synthase: thrC (NCTC13378_00309).
L-Homoserine <=> L-Aspartate 4-semialdehyde. L-Homoserine + NAD+ <=> L-Aspartate 4-semialdehyde + NADH + H+ (R01773, EC 1.1.1.3). Catalysed by bifunctional aspartokinase / homoserine dehydrogenase 1: thrA.
L-Homoserine <=> L-Aspartate 4-semialdehyde. L-Homoserine + NADP+ <=> L-Aspartate 4-semialdehyde + NADPH + H+ (R01775, EC 1.1.1.3). Catalysed by bifunctional aspartokinase / homoserine dehydrogenase 1: thrA.
L-Homoserine <=> O-Succinyl-L-homoserine. Succinyl-CoA + L-Homoserine <=> CoA + O-Succinyl-L-homoserine (R01777, EC 2.3.1.46). Catalysed by homoserine O-acetyltransferase/O-succinyltransferase: metX (NCTC13378_00426).
(S)-Lactaldehyde <=> (S)-Lactate. (S)-Lactaldehyde + NAD+ + H2O <=> (S)-Lactate + NADH + H+ (R01446, EC 1.2.1.22). Catalysed by lactaldehyde dehydrogenase / glycolaldehyde dehydrogenase: attK_2.
Trimethylamine N-oxide <=> Trimethylamine. Trimethylamine + 2 Ferricytochrome c + H2O <=> Trimethylamine N-oxide + 2 Ferrocytochrome c + 2 H+ (R02560, EC 1.7.2.3). Catalysed by trimethylamine-N-oxide reductase (cytochrome c): torZ (NCTC13378_00993).
epsilon-Caprolactone <=> 6-Hydroxyhexanoic acid. epsilon-Caprolactone + H2O <=> 6-Hydroxyhexanoic acid (R03751, EC 3.1.1.17). Catalysed by gluconolactonase: gnl.
N-Succinyl-LL-2,6-diaminoheptanedioate <=> LL-2,6-Diaminoheptanedioate. N-Succinyl-LL-2,6-diaminoheptanedioate + H2O <=> Succinate + LL-2,6-Diaminoheptanedioate (R02734, EC 3.5.1.18). Catalysed by succinyl-diaminopimelate desuccinylase: dapE (NCTC13378_00312).
LL-2,6-Diaminoheptanedioate <=> meso-2,6-Diaminoheptanedioate (R02735, EC 5.1.1.7). Catalysed by diaminopimelate epimerase: dapF (NCTC13378_01877).
meso-2,6-Diaminoheptanedioate <=> L-Lysine. meso-2,6-Diaminoheptanedioate <=> L-Lysine + CO2 (R00451, EC 4.1.1.20). Catalysed by diaminopimelate decarboxylase: lysA (NCTC13378_01965).
L-Fucose <=> L-Fuculose (R03163, EC 5.3.1.25, 5.3.1.3). Catalysed by L-fucose/D-arabinose isomerase: fucI (NCTC13378_02020).
L-Fuculose <=> L-Fuculose 1-phosphate. ATP + L-Fuculose <=> ADP + L-Fuculose 1-phosphate (R03241, EC 2.7.1.51). Catalysed by L-fuculokinase: lsrK (NCTC13378_02021).
L-Fuculose 1-phosphate <=> (S)-Lactaldehyde + Glycerone phosphate. L-Fuculose 1-phosphate <=> Glycerone phosphate + (S)-Lactaldehyde (R02262, EC 4.1.2.17). Catalysed by L-fuculose-phosphate aldolase: fucA (NCTC13378_02023).
D-Fructose <=> D-Fructose 1-phosphate. Protein N(pi)-phospho-L-histidine + D-Fructose <=> Protein histidine + D-Fructose 1-phosphate (R03232, EC 2.7.1.202). Catalysed by fructose PTS system EIIBC or EIIC component: fruA (NCTC13378_01994).
Geraniol <=> Geranial. Geraniol + NADP+ <=> Geranial + NADPH + H+ (R03581, EC 1.1.1.183). Catalysed by alcohol/geraniol dehydrogenase (NADP+): adhC2.
4-Hydroxyphenylglyoxylate <=> 4-Hydroxybenzaldehyde. 4-Hydroxyphenylglyoxylate <=> 4-Hydroxybenzaldehyde + CO2 (R02672, EC 4.1.1.7). Catalysed by benzoylformate decarboxylase: ilvI_1 (NCTC13378_00691).
O-Phospho-L-serine <=> 3-Phosphonooxypyruvate. O-Phospho-L-serine + 2-Oxoglutarate <=> 3-Phosphonooxypyruvate + L-Glutamate (R04173, EC 2.6.1.52). Catalysed by phosphoserine aminotransferase: serC (NCTC13378_00392).
2,3,4,5-Tetrahydrodipicolinate <=> (2S,4S)-4-Hydroxy-2,3,4,5-tetrahydrodipicolinate. 2,3,4,5-Tetrahydrodipicolinate + NAD+ + H2O <=> (2S,4S)-4-Hydroxy-2,3,4,5-tetrahydrodipicolinate + NADH + H+ (R04198, EC 1.17.1.8). Catalysed by 4-hydroxy-tetrahydrodipicolinate reductase: dapB (NCTC13378_01039).
2,3,4,5-Tetrahydrodipicolinate <=> (2S,4S)-4-Hydroxy-2,3,4,5-tetrahydrodipicolinate. 2,3,4,5-Tetrahydrodipicolinate + NADP+ + H2O <=> (2S,4S)-4-Hydroxy-2,3,4,5-tetrahydrodipicolinate + NADPH + H+ (R04199, EC 1.17.1.8). Catalysed by 4-hydroxy-tetrahydrodipicolinate reductase: dapB.
2,3,4,5-Tetrahydrodipicolinate <=> N-Succinyl-2-L-amino-6-oxoheptanedioate. Succinyl-CoA + 2,3,4,5-Tetrahydrodipicolinate + H2O <=> CoA + N-Succinyl-2-L-amino-6-oxoheptanedioate (R04365, EC 2.3.1.117). Catalysed by 2,3,4,5-tetrahydropyridine-2,6-dicarboxylate N-succinyltransferase: dapD (NCTC13378_01002).
N-Succinyl-LL-2,6-diaminoheptanedioate <=> N-Succinyl-2-L-amino-6-oxoheptanedioate. N-Succinyl-LL-2,6-diaminoheptanedioate + 2-Oxoglutarate <=> N-Succinyl-2-L-amino-6-oxoheptanedioate + L-Glutamate (R04475, EC 2.6.1.17). Catalysed by acetylornithine/N-succinyldiaminopimelate aminotransferase: argD (NCTC13378_00441).
trans-3-Chloro-2-propene-1-ol <=> trans-3-Chloroallyl aldehyde. trans-3-Chloro-2-propene-1-ol + NAD+ <=> trans-3-Chloroallyl aldehyde + NADH + H+ (R05233, EC 1.1.1.1). Catalysed by S-(hydroxymethyl)glutathione dehydrogenase / alcohol dehydrogenase: idnD_2; acetaldehyde dehydrogenase / alcohol dehydrogenase: adhE_1.
cis-3-Chloro-2-propene-1-ol <=> cis-3-Chloroallyl aldehyde. cis-3-Chloro-2-propene-1-ol + NAD+ <=> cis-3-Chloroallyl aldehyde + NADH + H+ (R05234, EC 1.1.1.1). Catalysed by S-(hydroxymethyl)glutathione dehydrogenase / alcohol dehydrogenase: idnD_2; acetaldehyde dehydrogenase / alcohol dehydrogenase: adhE_1.
1-Hydroxymethylnaphthalene <=> 1-Naphthaldehyde. 1-Hydroxymethylnaphthalene + NAD+ <=> 1-Naphthaldehyde + NADH + H+ (R06917, EC 1.1.1.1). Catalysed by S-(hydroxymethyl)glutathione dehydrogenase / alcohol dehydrogenase: idnD_2; acetaldehyde dehydrogenase / alcohol dehydrogenase: adhE_1.
(2-Naphthyl)methanol <=> 2-Naphthaldehyde. (2-Naphthyl)methanol + NAD+ <=> 2-Naphthaldehyde + NADH + H+ (R06927, EC 1.1.1.1). Catalysed by S-(hydroxymethyl)glutathione dehydrogenase / alcohol dehydrogenase: idnD_2; acetaldehyde dehydrogenase / alcohol dehydrogenase: adhE_1.
alpha-Oxo-benzeneacetic acid <=> Benzaldehyde. alpha-Oxo-benzeneacetic acid <=> Benzaldehyde + CO2 (R01764, EC 4.1.1.7). Catalysed by benzoylformate decarboxylase: ilvI_1.
2,4-Diamino-6-nitrotoluene <=> 2,4-Diamino-6-hydroxylaminotoluene (R08034, EC 1.12.99.6). Catalysed by hydrogenase large subunit: hybC (NCTC13378_00238); hydrogenase small subunit: hybO (NCTC13378_00235).
Nerol <=> cis-Citral. Nerol + NADP+ <=> cis-Citral + NADPH + H+ (R08083, EC 1.1.1.183). Catalysed by alcohol/geraniol dehydrogenase (NADP+): adhC2.
1D-chiro-Inositol <=> 1-Keto-D-chiro-inositol. 1D-chiro-Inositol + NAD+ <=> 1-Keto-D-chiro-inositol + NADH + H+ (R09951, EC 1.1.1.369). Catalysed by myo-inositol 2-dehydrogenase / D-chiro-inositol 1-dehydrogenase: ydgJ_1.
2,6-Dihydroxybenzoate <=> Resorcinol. 2,6-Dihydroxybenzoate <=> Resorcinol + CO2 (R11353, EC 4.1.1.103). Catalysed by gamma-resorcylate decarboxylase: NCTC13378_01191.

[Other genes on the map]
fucU (NCTC13378_02022): L-fucose mutarotase [K02431; EC 5.1.3.29]
fdx (NCTC13378_00381): ferredoxin, 2Fe-2S type, ISC system [K04755]
torY (NCTC13378_00995): cytochrome c-type protein TorY [K07821]

[Modules complete in this genome]
Pentose phosphate pathway (Pentose phosphate cycle) (M00004)
Pentose phosphate pathway, oxidative phase, glucose-6P => ribulose-5P (M00006)
Pentose phosphate pathway, non-oxidative phase, fructose-6P => ribose-5P (M00007)
Entner-Doudoroff pathway, glucose-6P => glyceraldehyde-3P + pyruvate (M00008)
Phosphate acetyltransferase-acetate kinase pathway, acetyl-CoA => acetate (M00579)
CAM (Crassulacean acid metabolism), dark (M00168)
